Cardiolipin Biosynthesis CL(15:1(9Z)/16:0/16:1(11Z)/25:1(9Z)) (PW012327)

Organism: Saccharomyces cerevisiae S288C
Source: YMDB

Proteins
Probable 1-acyl-sn-glycerol-3-phosphate acyltransferase (SLC1, YDL052C, P33333); Glycerol-3-phosphate O-acyltransferase 1 (GPT1, YBL011W, P32784); Glycerol-3-phosphate O-acyltransferase 2 (GPT2, YKR067W, P36148); Lysophospholipid acyltransferase (ALE1, YOR175C, Q08548); CDP-diacylglycerol--glycerol-3-phosphate 3-phosphatidyltransferase (PGS1, YCL004W, P25578); Phosphatidate cytidylyltransferase (CDS1, YBR029C, P38221); Cardiolipin synthase (CRD1, YDL142C, Q07560); Lipase 5 (TGL5, YOR081C, Q12043); Lipase 4 (TGL4, YKR089C, P36165); Phosphatidylglycerophosphatase GEP4, mitochondrial (GEP4, YHR100C, P38812); Taz1p (N1NWI7); Cld1p (N1P9W4); Mitochondrial distribution and morphology protein 35 (MDM35, YKL053C-A, O60200); Mitochondrial distribution and morphology protein 10 (MDM10, YAL010C, P18409); Maintenance of mitochondrial morphology protein 1 (MMM1, YLL006W, P41800); Mitochondrial distribution and morphology protein 34 (MDM34, YGL219C, P53083); Phosphatidate cytidylyltransferase, mitochondrial (TAM41, YGR046W, P53230); Protein UPS1, mitochondrial (UPS1, YLR193C, Q05776); Lysophosphatidic acid:oleoyl-CoA acyltransferase 1 (LOA1, YPR139C, Q06508); Mitochondrial distribution and morphology protein 12 (MDM12, YOL009C, Q92328)

Metabolites
Coenzyme A; Glycerol 3-phosphate; Pyrophosphate; LPA(16:0/0:0); Cytidine triphosphate; Palmityl-CoA; Dihydroxyacetone phosphate; Cytidine monophosphate; NADPH; NADP; hexadec-2-enoyl-CoA; palmitoyl-CoA; hydron; water; phosphate; PA(16:0/16:1(9Z)); CL(15:1(9Z)/16:0/16:1(11Z)/25:1(9Z)); 1-MLCL(0:0/16:0/16:0/16:0); 2-MLCL(16:0/16:0/16:0/0:0); CDP-DG(15:1(9Z)/16:0); CDP-DG(16:1(11Z)/25:1(9Z)); PA(15:1(9Z)/16:0); PGP(15:1(9Z)/16:0); PG(15:1(9Z)/16:0); Glycerone phosphate

Reactions of these enzymes among the pathway's metabolites
1. PA(15:1(9Z)/16:0) + Hydrogen Ion + Cytidine triphosphate => Pyrophosphate + CDP-DG(15:1(9Z)/16:0); enzyme: Phosphatidate cytidylyltransferase (CDS1), Phosphatidate cytidylyltransferase, mitochondrial (TAM41)
2. CDP-DG(15:1(9Z)/16:0) + Glycerol 3-phosphate => PGP(15:1(9Z)/16:0) + Hydrogen Ion + Cytidine monophosphate; enzyme: CDP-diacylglycerol--glycerol-3-phosphate 3-phosphatidyltransferase (PGS1)
3. PGP(15:1(9Z)/16:0) + Water => Phosphate + PG(15:1(9Z)/16:0); enzyme: Phosphatidylglycerophosphatase GEP4, mitochondrial (GEP4)
4. PG(15:1(9Z)/16:0) + CDP-DG(16:1(11Z)/25:1(9Z)) => Cytidine monophosphate + Hydrogen Ion + CL(15:1(9Z)/16:0/16:1(11Z)/25:1(9Z)); enzyme: Cardiolipin synthase (CRD1)
5. CL(15:1(9Z)/16:0/16:1(11Z)/25:1(9Z)) => 1-MLCL(0:0/16:0/16:0/16:0); enzyme: Cld1p (N1P9W4)
6. 2-MLCL(16:0/16:0/16:0/0:0) => CL(15:1(9Z)/16:0/16:1(11Z)/25:1(9Z)); enzyme: Taz1p (N1NWI7)